Path2Models BMID000000142628: Glycolysis / Gluconeogenesis
Organism: Helicobacter pylori 83
29 reactions and 22 genes.
The model assigns no subsystems; reactions are grouped by the KEGG pathway of their KEGG reaction, so a group may be only a fragment of its pathway. Arrows are two-way because the pipeline did not curate directions.

1. D-fructose-1,6-bisphosphate D-glyceraldehyde-3-phosphate-lyase (glycerone-phosphate-forming) (MNXR2184_i), EC 4.1.2.13
   D-fructofuranose 1,6-bisphosphate(4-) <=> D-glyceraldehyde 3-phosphate + glycerone phosphate  (intracellular)
   Genes: HMPREF0462_0231
   KEGG R01068, R01070

2. D-glyceraldehyde-3-phosphate:NAD+ oxidoreductase (phosphorylating) (MNXR2549_i), EC 1.2.1.12, 1.2.1.13, 1.2.1.59
   H(+) + NADH(2-) + 3-phosphonato-D-glyceroyl phosphate(4-) <=> D-glyceraldehyde 3-phosphate + NAD(+) + phosphate  (intracellular)
   Genes: HMPREF0462_0060 or HMPREF0462_0972
   KEGG R01061

3. D-glyceraldehyde-3-phosphate aldose-ketose-isomerase (MNXR5115_i), EC 5.3.1.1
   glycerone phosphate <=> D-glyceraldehyde 3-phosphate  (intracellular)
   Genes: HMPREF0462_0247
   KEGG R01015

4. D-glyceraldehyde-3-phosphate:NADP+ oxidoreductase (phosphorylating) (MNXR2550_i), EC 1.2.1.13, 1.2.1.59
   H(+) + 3-phosphonato-D-glyceroyl phosphate(4-) + NADPH <=> NADP(+) + D-glyceraldehyde 3-phosphate + phosphate  (intracellular)
   Genes: HMPREF0462_0060 or HMPREF0462_0972
   KEGG R01063

5. enzyme N6-(dihydrolipoyl)lysine:NAD+ oxidoreductase (MNXR60456_i), EC 1.8.1.4
   H(+) + NADH(2-) + Enzyme N6-(lipoyl)lysine <=> dihydrolipoylprotein + NAD(+)  (intracellular)
   Genes: HMPREF0462_0823 or HMPREF0462_0824 or HMPREF0462_0825 or HMPREF0462_0826 or HMPREF0462_1121 or HMPREF0462_1122 or HMPREF0462_1123 or HMPREF0462_1124
   KEGG R07618

6. acetyl-CoA:enzyme N6-(dihydrolipoyl)lysine S-acetyltransferase (MNXR15075_i), EC 2.3.1.12
   dihydrolipoylprotein + acetyl-CoA(4-) <=> CoA + [Dihydrolipoyllysine-residue acetyltransferase] S-acetyldihydrolipoyllysine  (intracellular)
   Genes: HMPREF0462_1121 or HMPREF0462_1122 or HMPREF0462_1123 or HMPREF0462_1124
   KEGG R02569

7. R03270 (MNXR59470_i), EC 1.2.4.1
   H(+) + [Dihydrolipoyllysine-residue acetyltransferase] S-acetyldihydrolipoyllysine + Thiamine diphosphate <=> 2-Hydroxyethyl-ThPP + Enzyme N6-(lipoyl)lysine  (intracellular)
   Genes: HMPREF0462_1121 or HMPREF0462_1122 or HMPREF0462_1123 or HMPREF0462_1124
   KEGG R03270

8. pyruvate:thiamin diphosphate acetaldehydetransferase (decarboxylating) (MNXR59103_i), EC 1.2.4.1, 2.2.1.6, 4.1.1.1
   H(+) + H(+) + pyruvate + Thiamine diphosphate <=> CO(2) + 2-Hydroxyethyl-ThPP  (intracellular)
   Genes: HMPREF0462_1121 or HMPREF0462_1122 or HMPREF0462_1123 or HMPREF0462_1124
   KEGG R00014

9. pyruvate:ferredoxin 2-oxidoreductase (CoA-acetylating) (MNXR56605_i), EC 1.2.7.-, 1.2.7.1
   H(+) + CO(2) + reduced ferredoxin + acetyl-CoA(4-) <=> CoA + oxidized ferredoxin + pyruvate  (intracellular)
   Genes: HMPREF0462_1121 or HMPREF0462_1122 or HMPREF0462_1123 or HMPREF0462_1124
   KEGG R01196

10. ATP:pyruvate 2-O-phosphotransferase (MNXR4545_i), EC 2.7.1.40
   pyruvate + ATP <=> H(+) + ADP + phosphoenolpyruvate  (intracellular)
   Genes: HMPREF0462_0251 or HMPREF0462_0174
   KEGG R00200

11. 2-phospho-D-glycerate hydro-lyase (phosphoenolpyruvate-forming) (MNXR1898_i), EC 4.2.1.11
   H2O + phosphoenolpyruvate <=> 2-phospho-D-glycerate  (intracellular)
   Genes: HMPREF0462_0208
   KEGG R00658

12. 2-Phospho-D-glycerate 2,3-phosphomutase (MNXR4195_i), EC 5.4.2.1, 5.4.2.4
   3-phospho-D-glycerate <=> 2-phospho-D-glycerate  (intracellular)
   Genes: HMPREF0462_1029
   KEGG R01518

13. D-Fructose-1,6-bisphosphate 1-phosphohydrolase (MNXR39683_i), EC 3.1.3.11
   H2O + D-fructofuranose 1,6-bisphosphate(4-) <=> beta-D-fructofuranose 6-phosphate(2-) + phosphate  (intracellular)
   Genes: HMPREF0462_1551
   KEGG R00762, R04780

14. alpha-D-Glucose 6-phosphate ketol-isomerase (MNXR35757_i), EC 5.3.1.9
   beta-D-fructofuranose 6-phosphate(2-) <=> alpha-D-glucose 6-phosphate(2-)  (intracellular)
   Genes: HMPREF0462_1179
   KEGG R02740

15. alpha-D-Glucose 1-phosphate 1,6-phosphomutase (MNXR34277_i), EC 5.4.2.10, 5.4.2.2, 5.4.2.5, 5.4.2.6, 5.4.2.8
   alpha-D-glucose 6-phosphate(2-) <=> alpha-D-glucose 1-phosphate(2-)  (intracellular)
   Genes: HMPREF0462_1291
   KEGG R00959

16. alpha-D-Glucose 6-phosphate ketol-isomerase (MNXR6501_i), EC 5.1.3.15, 5.3.1.9
   alpha-D-glucose 6-phosphate(2-) <=> beta-D-glucose 6-phosphate(2-)  (intracellular)
   Genes: HMPREF0462_1179
   KEGG R02739

17. D-glucose-6-phosphate aldose-ketose-isomerase (MNXR31472_i), EC 5.3.1.9
   beta-D-fructofuranose 6-phosphate(2-) <=> beta-D-glucose 6-phosphate(2-)  (intracellular)
   Genes: HMPREF0462_1179
   KEGG R00771, R03321

18. ATP:beta-D-glucose 6-phosphotransferase (MNXR5673_i), EC 2.7.1.1, 2.7.1.2
   H(+) + beta-D-glucose 6-phosphate(2-) + ADP <=> beta-D-glucose + ATP  (intracellular)
   Genes: HMPREF0462_1115
   KEGG R01600

19. Polyphosphate:D-glucose 6-phosphotransferase (MNXR14975_i), EC 2.7.1.63
   beta-D-glucose + an oligophosphate <=> an oligophosphate + beta-D-glucose 6-phosphate(2-)  (intracellular)
   Genes: HMPREF0462_1115
   KEGG R02187

20. Polyphosphate:D-glucose 6-phosphotransferase (MNXR14977_i), EC 2.7.1.63
   an oligophosphate + alpha-D-glucose <=> an oligophosphate + alpha-D-glucose 6-phosphate(2-)  (intracellular)
   Genes: HMPREF0462_1115
   KEGG R02189

21. ATP:alpha-D-glucose 6-phosphotransferase (MNXR14890_i), EC 2.7.1.1, 2.7.1.2
   H(+) + alpha-D-glucose 6-phosphate(2-) + ADP <=> ATP + alpha-D-glucose  (intracellular)
   Genes: HMPREF0462_1115
   KEGG R01786

22. alpha-D-Glucose 6-phosphate phosphohydrolase (MNXR14892_i), EC 3.1.3.9
   H2O + alpha-D-glucose 6-phosphate(2-) <=> phosphate + alpha-D-glucose  (intracellular)
   Genes: HMPREF0462_1115
   KEGG R01788

23. ADP:D-glucose 6-phosphotransferase (MNXR18584_i), EC 2.7.1.147
   H(+) + AMP + alpha-D-glucose 6-phosphate(2-) <=> ADP + alpha-D-glucose  (intracellular)
   Genes: HMPREF0462_1115
   KEGG R09085

24. ADP:D-glucose 6-phosphotransferase (MNXR18585_i), EC 2.7.1.147
   H(+) + AMP + beta-D-glucose 6-phosphate(2-) <=> beta-D-glucose + ADP  (intracellular)
   Genes: HMPREF0462_1115
   KEGG R09086

25. ATP:D-fructose-6-phosphate 1-phosphotransferase (MNXR39694_i), EC 2.7.1.11
   H(+) + D-fructofuranose 1,6-bisphosphate(4-) + ADP <=> ATP + beta-D-fructofuranose 6-phosphate(2-)  (intracellular)
   Genes: HMPREF0462_1551
   KEGG R00756, R04779

26. ADP:D-fructose-6-phosphate 1-phosphotransferase (MNXR39702_i), EC 2.7.1.146
   H(+) + AMP + D-fructofuranose 1,6-bisphosphate(4-) <=> ADP + beta-D-fructofuranose 6-phosphate(2-)  (intracellular)
   Genes: HMPREF0462_1551
   KEGG R05805, R09084

27. ATP:3-phospho-D-glycerate 1-phosphotransferase (MNXR4189_i), EC 2.7.2.3
   3-phosphonato-D-glyceroyl phosphate(4-) + ADP <=> 3-phospho-D-glycerate + ATP  (intracellular)
   Genes: HMPREF0462_0061
   KEGG R01512

28. Acetate:CoA ligase (AMP-forming) (MNXR453_i), EC 6.2.1.1
   diphosphate(3-) + AMP + acetyl-CoA(4-) <=> CoA + acetate + ATP  (intracellular)
   Genes: HMPREF0462_0461
   KEGG R00235

29. Acetate:CoA ligase (ADP-forming) (MNXR9724_i), EC 6.2.1.13
   CoA + acetate + ATP <=> acetyl-CoA(4-) + ADP + phosphate  (intracellular)
   Genes: HMPREF0462_0461
   KEGG R00229

Genes: HMPREF0462_0231, HMPREF0462_0208, HMPREF0462_1029, HMPREF0462_0060, HMPREF0462_0972, HMPREF0462_0247, HMPREF0462_1551, HMPREF0462_1179, HMPREF0462_1291, HMPREF0462_1115, HMPREF0462_0061, HMPREF0462_1121, HMPREF0462_1122, HMPREF0462_1123, HMPREF0462_1124, HMPREF0462_0461, HMPREF0462_0251, HMPREF0462_0174, HMPREF0462_0823, HMPREF0462_0824, HMPREF0462_0825, HMPREF0462_0826